Terpenoid backbone biosynthesis in Streptococcus equi subsp. equi
Subsystem of 148942.549 (emmamglass/PATHGENN), a genome-scale metabolic model of Streptococcus equi subsp. equi. It holds 13 reactions and 10 genes.
The model file names no subsystems; reactions are grouped by the subsystem or pathway that their identifiers have in BiGG, VMH, KEGG or MetaCyc, so a group may be only a fragment of its pathway.
The model names genes by KEGG entries, such as psim:KR76_10670. These are probably homologs, not this organism's own genes.

1. 1-Deoxy-D-xylulose-5-phosphate isomeroreductase, EC 1.1.1.267
   2-C-methyl-D-erythritol4-phosphate + NADP <-> 1-deoxy-D-xylulose5-phosphate + NADPH + H+  (cytosol)
   Genes: psim:KR76_10670

2. (E)-4-hydroxy-3-methylbut-2-en-1-yl diphosphate reductase, EC 1.17.1.2
   1-Hydroxy-2-methyl-2-butenyl 4-diphosphate + NADH + H+ -> H2O + NAD + DMAPP  (cytosol)
   Genes: sth:STH1670

3. (2E,6E)-farnesyl diphosphate synthetase, EC 2.5.1.1
   DMAPP + Isopentenyldiphosphate -> PPi + H+ + Geranyldiphosphate  (cytosol)
   Genes: sezo:SeseC_00747

4. (2E,6E)-farnesyl diphosphate synthase, EC 2.5.1.10
   Isopentenyldiphosphate + Geranyldiphosphate -> Farnesyldiphosphate + PPi + H+  (cytosol)
   Genes: sezo:SeseC_00747

5. Trans,Trans-Farnesyl-Diphosphate:Isopentenyl-Diphosphate Farnesyltranstransferase, EC 2.5.1.29
   Isopentenyldiphosphate + Farnesyldiphosphate -> Geranylgeranyl diphosphate + PPi + H+  (cytosol)
   Genes: sezo:SeseC_00747

6. Isopentenylpyrophosphate Isomerase, EC 5.3.3.2
   Isopentenyldiphosphate <-> DMAPP  (cytosol)
   Genes: seu:SEQ_1107 or ment:CS528_02650

7. (E)-4-hydroxy-3-methylbut-2-en-1-yl diphosphate reductase, EC 1.17.1.2
   NADPH + H+ + 1-Hydroxy-2-methyl-2-butenyl 4-diphosphate -> H2O + NADP + Isopentenyldiphosphate  (cytosol)
   Genes: sth:STH1670

8. Di-Trans,Poly-Cis-Decaprenyl-Diphosphate:Isopentenyl-Diphosphate, EC 2.5.1.31
   trans,trans,cis-Geranylgeranyl diphosphate + 7 Isopentenyldiphosphate -> 7 PPi + 7 H+ + Bactoprenyl diphosphate  (cytosol)
   Genes: seq:SZO_01990

9. Hydroxymethylglutaryl-Coa Reductase, EC 1.1.1.88
   Mevalonic acid + 2 NAD + CoA <-> 2 NADH + 2 H+ + HMG-CoA  (cytosol)
   Genes: seu:SEQ_1108

10. Cdp-Me Kinase, EC 2.7.1.148
   4--cytidine5-diphospho-2-C-methyl-D-erythritol + ATP <-> 2-phospho-4--cytidine5-diphospho-2-C-methyl-D-erythritol + ADP + H+  (cytosol)
   Genes: sez:Sez_0102

11. ATP:(R)-mevalonate 5-phosphotransferase, EC 2.7.1.36
   ATP + Mevalonic acid <-> 5-phosphomevalonate + ADP + H+  (cytosol)

12. Atp:(R)-5-Phosphomevalonate Phosphotransferase, EC 2.7.4.2
   5-phosphomevalonate + ATP + H+ <-> ADP + 5-diphosphomevalonate  (cytosol)
   Genes: seq:SZO_08850

13. Atp:(R)-5-Diphosphomevalonate Carboxy-Lyase (Adding Atp; Isopentenyl-Diphosphate-Forming), EC 4.1.1.33
   5-diphosphomevalonate + ATP -> Isopentenyldiphosphate + ADP + Phosphate + CO2  (cytosol)
   Genes: sez:Sez_1083